One subsystem of Path2Models BMID000000140663, a genome-scale metabolic model of Mycobacterium tuberculosis H37Rv: 3 reactions and 29 genes.
The model assigns no subsystems; reactions are grouped by the KEGG pathway of their KEGG reaction, so a group may be only a fragment of its pathway. Arrows are two-way because the pipeline did not curate directions.

1. (3S)-3-hydroxyacyl-CoA hydro-lyase, EC 4.2.1.17
   H2O + 2,3-didehydroadipoyl-CoA <=> 3-hydroxyadipyl-CoA  (intracellular)
   Genes: echA1 [Rv0222] or echA2 [Rv0456c] or echA3 [Rv0632c] or echA4 [Rv0673] or echA5 [Rv0675] or echA6 [Rv0905] or echA7 [Rv0971c] or echA8 [Rv1070c] or echA9 [Rv1071c] or echA11 [Rv1141c] or echA10 [Rv1142c] or echA12 [Rv1472] or echA13 [Rv1935c] or echA14 [Rv2486] or echA15 [Rv2679] or echA16 [Rv2831] or echA17 [Rv3039c] or echA18 [Rv3373] or Rv3374 or echA19 [Rv3516] or echA20 [Rv3550] or echA21 [Rv3774] or fadB [Rv0860]
   KEGG R06942

2. (S)-3-hydroxyacyl-CoA:NAD+ oxidoreductase, EC 1.1.1.157, 1.1.1.35
   H(+) + NADH(2-) + 3-oxoadipyl-CoA(5-) <=> 3-hydroxyadipyl-CoA + NAD(+)  (intracellular)
   Genes: fadB2 [Rv0468] or fadB3 [Rv1715] or fadB [Rv0860]
   KEGG R06941

3. R06944, EC 6.2.1.-
   diphosphate(3-) + AMP + cis-3,4-dehydroadipyl-CoA <=> CoA + adipate(2-) + ATP  (intracellular)
   Genes: Rv0852 or Rv1549 or fadD11 [Rv1550] or fadD18 [Rv3513c]
   KEGG R06944

Subsystem: Caprolactam degradation